# De Novo Triacylglycerol Biosynthesis TG(14:0/20:4(5Z,8Z,11Z,14Z)/18:1(9Z)) (SMP0016663, PW017538)

Organism: Homo sapiens
Category: Metabolic

## Reactions and transport
1. NADH + Dihydroxyacetone phosphate + Hydrogen Ion => NAD + Glycerol 3-phosphate; catalysed by Glycerol-3-phosphate dehydrogenase [NAD(+)], cytoplasmic (GPD1)
2. Tetradecanoyl-CoA + Glycerol 3-phosphate => Coenzyme A + LPA(14:0/0:0); catalysed by Glycerol-3-phosphate acyltransferase 1, mitochondrial (GPAM)
3. Arachidonyl-CoA + LPA(14:0/0:0) => Coenzyme A + PA(14:0/20:4(5Z,8Z,11Z,14Z)); catalysed by 1-acyl-sn-glycerol-3-phosphate acyltransferase alpha (AGPAT1)
4. PA(14:0/20:4(5Z,8Z,11Z,14Z)) + Water => DG(14:0/20:4(5Z,8Z,11Z,14Z)/0:0) + Phosphate; catalysed by Phosphatidate phosphatase LPIN1 (LPIN1)
5. DG(14:0/20:4(5Z,8Z,11Z,14Z)/0:0) + Oleoyl-CoA => Coenzyme A + TG(14:0/20:4(5Z,8Z,11Z,14Z)/18:1(9Z)); catalysed by Diacylglycerol O-acyltransferase 1 (DGAT1)

## Linked pathways
Glycolysis via Dihydroxyacetone phosphate

## Proteins
Glycerol-3-phosphate acyltransferase 1, mitochondrial (GPAM, Q9HCL2); Glycerol-3-phosphate dehydrogenase [NAD(+)], cytoplasmic (GPD1, P21695); 1-acyl-sn-glycerol-3-phosphate acyltransferase alpha (AGPAT1, Q99943); Diacylglycerol O-acyltransferase 1 (DGAT1, O75907); Phosphatidate phosphatase LPIN1 (LPIN1, Q14693)

## Metabolites
Arachidonyl-CoA; Coenzyme A; DG(14:0/20:4(5Z,8Z,11Z,14Z)/0:0); Dihydroxyacetone phosphate; Glycerol 3-phosphate; Hydrogen Ion; LPA(14:0/0:0); NAD; NADH; Oleoyl-CoA; PA(14:0/20:4(5Z,8Z,11Z,14Z)); Phosphate; TG(14:0/20:4(5Z,8Z,11Z,14Z)/18:1(9Z)); Tetradecanoyl-CoA; Water

## Summary
A triglyceride (TG, triacylglycerol, TAG, or triacylglyceride) is an ester derived from glycerol and three fatty acids. Triglycerides are the main constituents of body fat in humans and other animals, as well as vegetable fat. They are also present in the blood to enable the bidirectional transference of adipose fat and blood glucose from the liver, and are a major component of human skin oils. (Wikipedia) De novo biosynthesis of triglycerides is also known as the phosphatidic acid pathway, and it is mainly associated with the liver and adipose tissue. All membrane-localized enzymes are coloured dark green in the image. First, dihydroxyacetone phosphate (or glycerone phosphate) from glycolysis is used by the cytosolic enzyme glycerol-3-phosphate dehydrogenase [NAD(+)] to synthesize sn-glycerol 3-phosphate. Second, the mitochondrial outer membrane enzyme glycerol-3-phosphate acyltransferase esterifies an acyl-group to the sn-1 position of sn-glycerol 3-phosphate to form 1-acyl-sn-glycerol 3-phosphate (lysophosphatidic acid or LPA). The next three steps are localized to the endoplasmic reticulum membrane. The enzyme 1-acyl-sn-glycerol-3-phosphate acyltransferase converts LPA into phosphatidic acid (1,2-diacyl-sn-glycerol 3-phosphate) by esterifying an acyl-group to the sn-2 position of the glycerol backbone. Next, magnesium-dependent phosphatidate phosphatase catalyzes the conversion of phosphatidic acid into diacylglycerol. Last, the enzyme diacylglycerol O-acyltransferase synthesizes triacylglycerol from diacylglycerol and a fatty acyl-CoA.

## References
PMID 18238778, PMID 21873652, PMID 16214399, PMID 8944226, PMID 24549054, PMID 7772607, PMID 14702039, PMID 17974005